One subsystem of AGORA2 Streptococcus agalactiae GB00111, a genome-scale metabolic model of Streptococcus agalactiae GB00111, version 2.01: 3 reactions and 5 genes.

1. geranial:NAD+ oxidoreductase
   H2O + NAD+ + trans-Citral <-> Geranic acid + 2 H+ + NADH  (cytosol)
   Genes: SAG0311_RS115825 or WP_000542446.1

2. 3-hydroxy-5-methylhex-4-enoyl-CoA:NAD+ oxidoreductase
   3-Hydroxy-5-methylhex-4-enoyl-CoA + NAD+ <-> 5-Methyl-3-oxo-4-hexenoyl-CoA + H+ + NADH  (cytosol)
   Genes: SAG0311_RS112965

3. 3-hydroxy-3-(4-methylpent-3-en-1-yl)glutaryl-CoA acetate-lyase
   3-Hydroxy-3-(4-methylpent-3-en-1-yl)glutaryl-CoA <-> 7-Methyl-3-oxo-6-octenoyl-CoA + Acetate  (cytosol)
   Genes: WP_000654095.1 or SAG0311_RS118015

Genes: SAG0311_RS115825, WP_000542446.1, SAG0311_RS112965, WP_000654095.1, SAG0311_RS118015

Subsystem: Geraniol degradation